One subsystem of Blautia hydrogenotrophica DSM 10507 (cgj-tang/MAMBO_MCMC_run), a genome-scale metabolic model of Blautia hydrogenotrophica DSM 10507: 25 reactions and 41 genes.
The model file names no subsystems; reactions are grouped by the subsystem or pathway that their identifiers have in BiGG, VMH, KEGG or MetaCyc, so a group may be only a fragment of its pathway.

- Water + Salicin 6-phosphate => 2-(Hydroxymethyl)phenol + D-Glucose 6-phosphate in the cytosol. 6-phospho-beta-glucosidase (EC 3.2.1.86), encoded by 0000000.0.peg.3294 [g18].
- D-Glucose 6-phosphate <=> D-Fructose 6-phosphate in the cytosol. glucose-6-phosphate isomerase (EC 5.3.1.9), encoded by 476272.5.peg.1423 [g608].
- beta-D-glucose 6-phosphate <=> D-Fructose 6-phosphate in the cytosol. beta-D-Glucose 6-phosphate ketol-isomerase (EC 5.3.1.9), encoded by 0000000.0.peg.1423 [g356].
- ATP + D-Fructose 6-phosphate => ADP + D-Fructose 1,6-bisphosphate + proton in the cytosol. phosphofructokinase (EC 2.7.1.11), encoded by 476272.5.peg.2984 [g577] or 476272.5.peg.799 [g578] or 476272.5.peg.967 [g579].
- D-Fructose 1,6-bisphosphate <=> Dihydroxyacetone phosphate + Glyceraldehyde 3-phosphate in the cytosol. fructose-bisphosphate aldolase (EC 4.1.2.13), encoded by 476272.5.peg.1710 [g310] or 476272.5.peg.235 [g311] or 476272.5.peg.2647 [g312] or 476272.5.peg.2649 [g313] or 476272.5.peg.2907 [g314] or 476272.5.peg.798 [g315].
- Dihydroxyacetone phosphate <=> Glyceraldehyde 3-phosphate in the cytosol. triose-phosphate isomerase (EC 5.3.1.1), encoded by 476272.5.peg.1584 [g727] or 476272.5.peg.2651 [g728].
- Glyceraldehyde 3-phosphate + Nicotinamide adenine dinucleotide + hydrogenphosphate <=> 3-Phospho-D-glyceroyl phosphate + proton + Nicotinamide adenine dinucleotide - reduced in the cytosol. glyceraldehyde-3-phosphate dehydrogenase (EC 1.2.1.12), no gene assigned.
- 3-Phospho-D-glyceroyl phosphate + Water => 3-Phospho-D-glycerate + proton + hydrogenphosphate in the cytosol. acylphosphatase (EC 3.6.1.7), encoded by 0000000.0.peg.2068 [g46].
- 3-Phospho-D-glycerate + ATP <=> 3-Phospho-D-glyceroyl phosphate + ADP in the cytosol. phosphoglycerate kinase (EC 2.7.2.3), encoded by 476272.5.peg.1583 [g609].
- D-Glycerate 2-phosphate <=> 3-Phospho-D-glycerate in the cytosol. phosphoglycerate mutase (EC 5.4.2.1), encoded by 476272.5.peg.1590 [g613].
- D-Fructose 1,6-bisphosphate + Water => D-Fructose 6-phosphate + hydrogenphosphate in the cytosol. fructose-bisphosphatase (EC 3.1.3.11), encoded by 476272.5.peg.669 [g322].
- D-Fructose 6-phosphate + Diphosphate => D-Fructose 1,6-bisphosphate + proton + hydrogenphosphate in the cytosol. Pyrophosphate--fructose 6-phosphate 1-phosphotransferase, beta subunit (EC 2.7.1.90), encoded by 476272.5.peg.1973 [g580] or 476272.5.peg.2650 [g581] or 476272.5.peg.567 [g582].
- Arbutin 6-phosphate + Water => beta-D-glucose 6-phosphate + Hydroquinone in the cytosol. Arbutin 6-phosphate glucohydrolase (EC 3.2.1.86), encoded by 0000000.0.peg.3294 [g18].
- beta D-Glucose 1-phosphate <=> beta-D-glucose 6-phosphate in the cytosol. phosphoglucomutase (EC 5.4.2.2), encoded by 0000000.0.peg.2925 [g614].
- acetate + ATP + Coenzyme A <=> Acetyl-CoA + ADP + hydrogenphosphate in the cytosol. Acetate:CoA ligase (ADP-forming) (EC 6.2.1.13), encoded by 0000000.0.peg.2078 [g27].
- D-Glyceraldehyde + Water + Nicotinamide adenine dinucleotide => D-glycerate + 2 proton + Nicotinamide adenine dinucleotide - reduced in the cytosol. aldehyde dehydrogenase D glyceraldehyde NAD, encoded by 0000000.0.peg.2040 [g20] or 0000000.0.peg.2918 [g21].
- D-Glycerate 2-phosphate <=> Water + Phosphoenolpyruvate in the cytosol. enolase (EC 4.2.1.11), encoded by 476272.5.peg.2554 [g308] or 476272.5.peg.858 [g309].
- ADP + proton + Phosphoenolpyruvate => ATP + pyruvate in the cytosol. pyruvate kinase (EC 3.4.2.1), encoded by 0000000.0.peg.745 [g663].
- (S)-lactate + Nicotinamide adenine dinucleotide <=> proton + Nicotinamide adenine dinucleotide - reduced + pyruvate in the cytosol. L-lactate dehydrogenase (EC 1.1.1.27), encoded by 0000000.0.peg.2411 [g487].
- beta D-glucose <=> D-glucose in the cytosol. aldose 1-epimerase (glucose), reversible (EC 5.1.3.3), encoded by 0000000.0.peg.2869 [g358].
- ATP + D-glucose => ADP + D-Glucose 6-phosphate + proton in the cytosol. hexokinase (D-glucose:ATP) (EC 1.1.1.35), encoded by 476272.5.peg.1243 [g420].
- Dihydrolipolprotein + Nicotinamide adenine dinucleotide => proton + Lipoylprotein + Nicotinamide adenine dinucleotide - reduced in the cytosol. glycine-cleavage complex (EC 1.8.1.4), encoded by (0000000.0.peg.1764 [g367] and 0000000.0.peg.1765 [g364] and 0000000.0.peg.1766 [g365]) or 0000000.0.peg.1965 [g368] or 0000000.0.peg.406 [g369].
- ATP + D-Glucose 1-phosphate + proton => ADP alpha-D-glucoside(2-) + Diphosphate in the cytosol. glucose-1-phosphate adenylyltransferase (EC 2.7.7.27), encoded by 0000000.0.peg.282 [g378] and 0000000.0.peg.283 [g379] and 0000000.0.peg.3120 [g380] and 0000000.0.peg.3121 [g381].
- ATP + beta D-glucose => ADP + beta-D-glucose 6-phosphate + proton in the cytosol. ATPD-glucose 6-phosphotransferase (EC 2.7.1.1), encoded by 0000000.0.peg.1243 [g422].
- dihydrolipoamide + Nicotinamide adenine dinucleotide => proton + lipoamide + Nicotinamide adenine dinucleotide - reduced in the cytosol. pyruvate dehydrogenase (dihydrolipoamide dehydrogenase) (EC 1.8.1.4), encoded by 0000000.0.peg.1965 [g368] or 0000000.0.peg.406 [g369].

Genes: 0000000.0.peg.3294, 0000000.0.peg.2078, 0000000.0.peg.2068, 0000000.0.peg.2040, 0000000.0.peg.2918, 476272.5.peg.2554, 476272.5.peg.858, 476272.5.peg.1710, 476272.5.peg.235, 476272.5.peg.2647, 476272.5.peg.2649, 476272.5.peg.2907, 476272.5.peg.798, 476272.5.peg.669, 0000000.0.peg.1423, 0000000.0.peg.2869, 0000000.0.peg.1764, 0000000.0.peg.1765, 0000000.0.peg.1766, 0000000.0.peg.1965, 0000000.0.peg.406, 0000000.0.peg.282, 0000000.0.peg.283, 0000000.0.peg.3120, 0000000.0.peg.3121, 476272.5.peg.1243, 0000000.0.peg.1243, 0000000.0.peg.2411, 476272.5.peg.2984, 476272.5.peg.799, 476272.5.peg.967, 476272.5.peg.1973, 476272.5.peg.2650, 476272.5.peg.567, 476272.5.peg.1423, 476272.5.peg.1583, 476272.5.peg.1590, 0000000.0.peg.2925, 0000000.0.peg.745, 476272.5.peg.1584, 476272.5.peg.2651

Subsystem: Glycolysis / Gluconeogenesis